Bile acid metabolism in Escherichia coli O26 H11 str CFSAN001629
Subsystem of AGORA2 Escherichia coli O26 H11 str CFSAN001629, a genome-scale metabolic model of Escherichia coli O26 H11 str CFSAN001629, version 2.01. It holds 3 reactions.

reaction | equation | compartment | EC | gene rule | PMID
7AHSDH: 7-alpha-hydroxysteroid dehydrogenase | Cholate + NAD+ <-> 3alpha,12alpha-Dihydroxy-7-oxo-5beta-cholanate + H+ + NADH | cytosol | - | - | -
7AHSDHepp: 7-alpha hydroxysteroid dehydrogenase, NAD+ dependent, cholate specific, periplasmatic | Cholate [periplasm] + NAD+ [cytosol] <-> 3alpha,12alpha-Dihydroxy-7-oxo-5beta-cholanate [periplasm] + H+ [cytosol] + NADH [cytosol] | several | - | - | -
CDCA7aHSDHepp: 7-alpha hydroxysteroid dehydrogenase, NAD+ dependent, chenodeoxycholate specific, periplasmatic | chenodeoxycholate [periplasm] + NAD+ [cytosol] <-> 7-Dehydrochenodeoxycholate [periplasm] + H+ [cytosol] + NADH [cytosol] | several | - | - | -